A KEGG organism pathway
Organism: Buchnera aphidicola Tuc7 (Acyrthosiphon pisum) (Prokaryotes > Bacteria > Enterobacteria > Buchnera)
Genes are placed on KEGG's reference pathway by orthology. The organism may not use every step.

Genes:
- ssb (BUAPTUC7_539): single-strand binding protein [K03111]
- recB (BUAPTUC7_448): exodeoxyribonuclease V 135 kDa polypeptide [K03582; EC 3.1.11.5]
- recC (BUAPTUC7_447): exodeoxyribonuclease V 125 kDa polypeptide [K03583; EC 3.1.11.5]
- recD (BUAPTUC7_449): exodeoxyribonuclease V 67 kDa polypeptide [K03581; EC 3.1.11.5]
- dnaE (BUAPTUC7_236): DNA polymerase III alpha chain [K02337; EC 2.7.7.7]
- dnaN (BUAPTUC7_011): DNA polymerase III beta chain [K02338; EC 2.7.7.7]
- dnaX (BUAPTUC7_475): DNA polymerase III subunits gamma and tau [K02343; EC 2.7.7.7]
- holA (BUAPTUC7_439): DNA polymerase III delta subunit [K02340; EC 2.7.7.7]
- holB (BUAPTUC7_348): DNA polymerase III delta' subunit [K02341; EC 2.7.7.7]
- dnaQ (BUAPTUC7_245): DNA polymerase III epsilon chain [K02342; EC 2.7.7.7]
- priA (BUAPTUC7_119): primosomal protein N' [K04066; EC 5.6.2.4]
- dnaT (BUAPTUC7_022): primosomal protein I [K02317]

This pathway is Homologous recombination - Buchnera aphidicola Tuc7 (Acyrthosiphon pisum).
KEGG pathway bau03440
Class: Genetic Information Processing > Replication and repair
